One subsystem of AGORA2 Escherichia coli KTE132, a genome-scale metabolic model of Escherichia coli KTE132, version 2.01: 15 reactions and 20 genes.

reaction | equation | compartment | EC | gene rule | PMID
3,4-Dihydroxy-2-butanone-4-phosphate synthase | D-ribulose 5-phosphate(2-) => 3,4-dihydroxy-2-butanone 4-phosphate + Formate + proton | cytosol | 4.1.99.12 | 1182716.3.4105_6.peg | -
riboflavin synthase | 4-(1-D-Ribitylamino)-5-aminouracil + 3,4-dihydroxy-2-butanone 4-phosphate => 6,7-Dimethyl-8-(1-D-ribityl)lumazine + 2 Water + hydrogenphosphate | cytosol | 2.5.1.9 | 1182716.3.954_8.peg | -
riboflavin synthase | 2 6,7-Dimethyl-8-(1-D-ribityl)lumazine => 4-(1-D-Ribitylamino)-5-aminouracil + Riboflavin | cytosol | 2.5.1.9 | 1182716.3.2402_10.peg | -
CTP:riboflavin 5-phosphotransferase | CTP + Riboflavin <=> CDP + FMN + proton | cytosol | - | WP_001300387.1 | -
FMN Adenylyltransferase | ATP + FMN + proton => Flavin adenine dinucleotide oxidized + Diphosphate | cytosol | 2.7.7.2 | 1182716.3.546_19_17.peg | -
FMN reductase | FMN + proton + Nicotinamide adenine dinucleotide - reduced => Reduced FMN + Nicotinamide adenine dinucleotide | cytosol | 1.5.1.29 | A1YI_RS16760 or WP_001028083.1 | -
Riboflavin Kinase | ATP + Riboflavin => ADP + FMN + proton | cytosol | 2.7.1.26 | 1182716.3.546_19_17.peg | -
diaminohydroxyphosphoribosylaminopryrimidine deaminase (25drapp) | 2,5-Diamino-6-(ribosylamino)-4-(3H)-pyrimidinone 5-phosphate + Water + proton => 5-Amino-6-(5-phosphoribosylamino)uracil + Ammonium | cytosol | 3.5.4.26 | 1182716.3.953_2_5.peg | -
5-amino-6-(5-phosphoribosylamino)uracil reductase | 5-Amino-6-(5-phosphoribosylamino)uracil + proton + Nicotinamide adenine dinucleotide phosphate - reduced => 5-Amino-6-(5-phosphoribitylamino)uracil + Nicotinamide adenine dinucleotide phosphate | cytosol | 1.1.1.193 | 1182716.3.953_2_5.peg | -
pyrimidine phosphatase | 5-Amino-6-(5-phosphoribitylamino)uracil + Water => 4-(1-D-Ribitylamino)-5-aminouracil + hydrogenphosphate | cytosol | 3.1.3.- | WP_001336489.1 | -
Ferroxidase | 4 Fe2+ + 4 proton + O2 => 4 Fe3+ + 2 Water | cytosol | 1.16.3.1 | A1YI_RS17390 | -
GTP cyclohydrolase II | GTP + 3 Water => 2,5-Diamino-6-hydroxy-4-(5-phosphoribosylamino)-pyrimidine + Formate + 2 proton + Diphosphate | cytosol | 3.5.4.25 | 1182716.3.2026.peg | -
diaminohydroxyphosphoribosylaminopyrimidine deaminase | 2,5-Diamino-6-hydroxy-4-(5-phosphoribosylamino)-pyrimidine + Water + proton => 5-Amino-6-(5-phosphoribosylamino)uracil + Ammonium | cytosol | 3.5.4.26 | (A1YI_RS19570 and A1YI_RS19570) or (WP_001336279.1 or A1YI_RS05945) | -
GTP diphosphokinase | ATP + GTP => AMP + Guanosine 3-diphosphate 5-triphosphate + proton | cytosol | 2.7.6.5 | A1YI_RS06470 or A1YI_RS01600 or WP_000226815.1 | -
5-Nucleotidase (dTMP) | Water + NMN => hydrogenphosphate + N-Ribosylnicotinamide | cytosol | 3.1.3.35, 3.1.3.5, 3.1.3.89 | A1YI_RS19230 or (A1YI_RS23565 or A1YI_RS23560) | -

Genes: 1182716.3.953_2_5.peg, 1182716.3.4105_6.peg, A1YI_RS19570, WP_001336279.1, A1YI_RS05945, A1YI_RS17390, 1182716.3.546_19_17.peg, A1YI_RS16760, WP_001028083.1, 1182716.3.2026.peg, A1YI_RS06470, A1YI_RS01600, WP_000226815.1, A1YI_RS19230, A1YI_RS23565, A1YI_RS23560, WP_001336489.1, WP_001300387.1, 1182716.3.954_8.peg, 1182716.3.2402_10.peg

Subsystem: Vitamin B2 metabolism